E. coli iJR904 (bioasp/meneco-pp): Threonine and Lysine Metabolism
Organism: an organism or community that the file does not name
5 reactions.
The model file names no subsystems; reactions are grouped by the subsystem or pathway that their identifiers have in BiGG, VMH, KEGG or MetaCyc, so a group may be only a fragment of its pathway.

reaction | equation | compartment | EC | gene rule | PMID
ASPK: Aspartate kinase | asp-L + ATP C10H12N5O13P3 <=> ADP C10H12N5O10P2 + 4-Phospho-L-aspartate | cytosol | 2.7.2.4 | - | -
DAPDC: Diaminopimelate decarboxylase | Meso-2,6-Diaminoheptanedioate + H+ => CO2 + lys-L | cytosol | 4.1.1.20 | - | -
SDPDS: Succinyl-diaminopimelate desuccinylase | H2O + N-Succinyl-LL-2,6-diaminoheptanedioate => Succinate + 26dap-LL | cytosol | 3.5.1.18 | - | -
SDPTA: Succinyldiaminopimelate transaminase | 2-Oxoglutarate + N-Succinyl-LL-2,6-diaminoheptanedioate <=> glu-L + N-Succinyl-2-L-amino-6-oxoheptanedioate | cytosol | 2.6.1.17 | - | -
THRS: Threonine synthase | H2O + O-Phospho-L-homoserine => thr-L + Phosphate | cytosol | 4.2.3.1 | - | -